One subsystem of AGORA2 Staphylococcus aureus subsp aureus MRGR3, a genome-scale metabolic model of Staphylococcus aureus subsp aureus MRGR3, version 2.01: 9 reactions and 9 genes.

1. tRNA uracil 4-sulfurtransferase
   Adenylyl-[ThiS protein] + S-sulfanylcysteine-[IscS protein] + NADPH <=> AMP + HS-[IscS protein] + NADP+ + Thiocarboxy-[ThiS protein]  (cytosol)
   Genes: 1137133.3.607_21.peg

2. thiazole phosphate synthesis
   ATP + L-cysteine + 1-deoxy-D-xylulose 5-phosphate + L-tyrosine => 4-Hydroxy-benzyl alcohol + 4-Methyl-5-(2-phosphoethyl)-thiazole + L-alanine + AMP + CO2 + H2O + H+ + Diphosphate  (cytosol)
   Genes: unknown genes and MRGR3_RS16330

3. thiamine-phosphate diphosphorylase, EC 2.5.1.3
   2-Methyl-4-amino-5-hydroxymethylpyrimidine diphosphate + 4-Methyl-5-(2-phosphoethyl)-thiazole + H+ => Diphosphate + Thiamin monophosphate  (cytosol)
   Genes: MRGR3_RS08205

4. Thiamine-phosphate diphosphorylase
   2-Methyl-4-amino-5-hydroxymethylpyrimidine diphosphate + 4-Methyl-5-[2-(phosphonooxy)ethyl]-1,3-thiazole-2-carboxylate + 2 H+ <=> CO2 + Diphosphate + Thiamin monophosphate  (cytosol)
   Genes: 1137133.3.840_5.peg

5. Thiamin Pyrophosphokinase (Ec 2.7.6.2)
   ATP + Thiamin => AMP + H+ + Thiamine diphosphate  (cytosol)
   Genes: MRGR3_RS04485

6. thiaminase, EC 3.5.99.2
   H2O + Thiamin => 4-Amino-5-hydroxymethyl-2-methylpyrimidine + 4-Methyl-5-(2-hydroxyethyl)-thiazole + H+  (cytosol)
   Genes: MRGR3_RS08190

7. hydroxymethylpyrimidine kinase (ATP), EC 2.7.1.49
   4-Amino-5-hydroxymethyl-2-methylpyrimidine + ATP => 4-Amino-2-methyl-5-phosphomethylpyrimidine + ADP + H+  (cytosol)
   Genes: MRGR3_RS08195

8. phosphomethylpyrimidine kinase, EC 2.7.4.7
   4-Amino-2-methyl-5-phosphomethylpyrimidine + ATP => 2-Methyl-4-amino-5-hydroxymethylpyrimidine diphosphate + ADP  (cytosol)
   Genes: 1137133.3.838_18.peg

9. hydroxyethylthiazole kinase, EC 2.7.1.50
   4-Methyl-5-(2-hydroxyethyl)-thiazole + ATP => 4-Methyl-5-(2-phosphoethyl)-thiazole + ADP + H+  (cytosol)
   Genes: MRGR3_RS08200

Subsystem: Thiamine metabolism